metacyc:m-xylene degradation to m-toluate in Pseudomonas putida KT2440
Subsystem of Pseudomonas putida KT2440 (brsynth/rptools), a genome-scale metabolic model of Pseudomonas putida KT2440. It holds 3 reactions and 4 genes.

1. R350A65C9, EC 1.14.13.-
   H(+) + NADH + m-xylene + O2 → H2O + 3-methylbenzyl alcohol + NAD(+)  (cytoplasm)
   Genes: pWW0_129 and pWW0_130

2. R15A1E157, EC 1.1.1.21, 1.1.1.90
   3-methylbenzyl alcohol + NAD(+) → H(+) + NADH + m-tolualdehyde  (cytoplasm)
   Genes: pWW0_128

3. R90E19627, EC 1.2.1.28, 1.2.1.3, 1.2.1.7
   H2O + m-tolualdehyde + NAD(+) → 2 H(+) + NADH + m-toluic acid  (cytoplasm)
   Genes: pWW0_131

Genes: pWW0_128, pWW0_129, pWW0_130, pWW0_131